blankName (saracardoso/Metabolic_Models): Beta oxidation of unsaturated fatty acids (n-9) (peroxisomal)
Organism: Homo sapiens
38 reactions and 9 genes.

reaction | equation | compartment | EC | gene rule | PMID
MAR03326 | hexacosenoyl-CoA + O2 => H2O2 + trans,cis-2,17-hexacosadienoyl-CoA | peroxisome | 1.3.3.6 | ACOX3 or ACOX1 | -
MAR03327 | H2O + trans,cis-2,17-hexacosadienoyl-CoA => 3(S)-hydroxy-hexacosenoyl-CoA | peroxisome | 4.2.1.17 | HADHA and EHHADH and ECI1 and ECI2 | -
MAR03328 | 3(S)-hydroxy-hexacosenoyl-CoA + NAD+ => 3-oxo-hexacosenoyl-CoA + H+ + NADH | peroxisome | 1.1.1.35, 1.1.1.211 | ACAA1 and EHHADH and HSD17B4 | -
MAR03329 | 3-oxo-hexacosenoyl-CoA + CoA => (15Z)-tetracosenoyl-CoA + acetyl-CoA | peroxisome | 2.3.1.16 | ACAA1 and MYO5B | -
MAR03330 | (15Z)-tetracosenoyl-CoA + O2 => H2O2 + trans,cis-2,15-tetracosadienoyl-CoA | peroxisome | 1.3.3.6 | ACOX3 or ACOX1 | -
MAR03331 | H2O + trans,cis-2,15-tetracosadienoyl-CoA => 3(S)-hydroxy-cis-15-tetracosaenoyl-CoA | peroxisome | 4.2.1.17 | HADHA and EHHADH and ECI1 and ECI2 | -
MAR03332 | 3(S)-hydroxy-cis-15-tetracosaenoyl-CoA + NAD+ => 3-oxo-cis-15-tetracosaenoyl-CoA + H+ + NADH | peroxisome | 1.1.1.35, 1.1.1.211 | ACAA1 and EHHADH and HSD17B4 | -
MAR03333 | 3-oxo-cis-15-tetracosaenoyl-CoA + CoA => (13Z)-docosenoyl-CoA + acetyl-CoA | peroxisome | 2.3.1.16 | ACAA1 and MYO5B | -
MAR03334 | (13Z)-docosenoyl-CoA + O2 => H2O2 + trans,cis-2,13-docosadienoyl-CoA | peroxisome | 1.3.3.6 | ACOX3 or ACOX1 | -
MAR03335 | H2O + trans,cis-2,13-docosadienoyl-CoA => 3(S)-hydroxy-13-cis-docosenoyl-CoA | peroxisome | 4.2.1.17 | HADHA and EHHADH and ECI1 and ECI2 | -
MAR03336 | 3(S)-hydroxy-13-cis-docosenoyl-CoA + NAD+ => 3-oxo-13cis-docosenoyl-CoA + H+ + NADH | peroxisome | 1.1.1.35, 1.1.1.211 | ACAA1 and EHHADH and HSD17B4 | -
MAR03337 | 3-oxo-13cis-docosenoyl-CoA + CoA => (11Z)-eicosenoyl-CoA + acetyl-CoA | peroxisome | 2.3.1.16 | ACAA1 and MYO5B | -
MAR03338 | (11Z)-eicosenoyl-CoA + O2 => H2O2 + trans,cis-2,11-eicosadienoyl-CoA | peroxisome | 1.3.3.6 | ACOX3 or ACOX1 | -
MAR03339 | H2O + trans,cis-2,11-eicosadienoyl-CoA => 3(S)-hydroxy-11-cis-eicosenoyl-CoA | peroxisome | 4.2.1.17 | HADHA and EHHADH and ECI1 and ECI2 | -
MAR03340 | 3(S)-hydroxy-11-cis-eicosenoyl-CoA + NAD+ => 3-oxo-11-cis-eicosenoyl-CoA + H+ + NADH | peroxisome | 1.1.1.35, 1.1.1.211 | ACAA1 and EHHADH and HSD17B4 | -
MAR03341 | 3-oxo-11-cis-eicosenoyl-CoA + CoA => acetyl-CoA + oleoyl-CoA | peroxisome | 2.3.1.16 | ACAA1 and MYO5B | -
MAR03342 | O2 + oleoyl-CoA => H2O2 + trans,cis-octadeca-2,9-dienoyl-CoA | peroxisome | 1.3.3.6 | ACOX3 or ACOX1 | -
MAR03343 | H2O + trans,cis-octadeca-2,9-dienoyl-CoA => (S)-3-hydroxyoleyleoyl-CoA | peroxisome | 4.2.1.17 | HADHA and EHHADH and ECI1 and ECI2 | -
MAR03344 | (S)-3-hydroxyoleyleoyl-CoA + NAD+ => 3-oxooleoyl-CoA + H+ + NADH | peroxisome | 1.1.1.35, 1.1.1.211 | ACAA1 and EHHADH and HSD17B4 | -
MAR03345 | 3-oxooleoyl-CoA + CoA => 7-hexadecenoyl-CoA + acetyl-CoA | peroxisome | 2.3.1.16 | ACAA1 and MYO5B | -
MAR03346 | 7-hexadecenoyl-CoA + O2 => H2O2 + trans,cis-hexadeca-2,7-dienoyl-CoA | peroxisome | 1.3.3.6 | ACOX3 or ACOX1 | 1047780, 8973539, 11135616
MAR03347 | H2O + trans,cis-hexadeca-2,7-dienoyl-CoA => (S)-3-hydroxy-7-hexadecenoyl-CoA | peroxisome | 4.2.1.17 | HADHA and EHHADH and ECI1 and ECI2 | 9920399, 10407780, 9568246, 7923814
MAR03348 | (S)-3-hydroxy-7-hexadecenoyl-CoA + NAD+ => 3-oxo-7-hexadecenoyl-CoA + H+ + NADH | peroxisome | 1.1.1.35, 1.1.1.211 | ACAA1 and EHHADH and HSD17B4 | 7923814, 8319713, 11427448, 9920399
MAR03349 | 3-oxo-7-hexadecenoyl-CoA + CoA => 5-tetradecenoyl-CoA + acetyl-CoA | peroxisome | 2.3.1.16 | ACAA1 and MYO5B | 7923814, 9920399, 9568246
MAR03350 | 5-tetradecenoyl-CoA + O2 => H2O2 + trans,cis-myristo-2,5-dienoyl-CoA | peroxisome | 1.3.3.6 | ACOX3 or ACOX1 | 1047780, 8973539, 11135616
MAR03351 | H2O + trans,cis-myristo-2,5-dienoyl-CoA => cis-(3S)-hydroxytetradec-5-enoyl-CoA | peroxisome | 4.2.1.17 | HADHA and EHHADH and ECI1 and ECI2 | 9568246, 7923814, 9920399, 10407780
MAR03352 | cis-(3S)-hydroxytetradec-5-enoyl-CoA + NAD+ => 3-oxomyrist-5-enoyl-CoA + H+ + NADH | peroxisome | 1.1.1.35, 1.1.1.211 | ACAA1 and EHHADH and HSD17B4 | 8319713, 11427448, 9920399, 7923814
MAR03353 | 3-oxomyrist-5-enoyl-CoA + CoA => (3Z)-dodecenoyl-CoA + acetyl-CoA | peroxisome | 2.3.1.16 | ACAA1 and MYO5B | 9920399, 9568246, 7923814
MAR03355 | (2E)-dodecenoyl-CoA <=> (3Z)-dodecenoyl-CoA | peroxisome | 5.3.3.8 | HADHA and EHHADH and ECI1 and ECI2 | 8486162
MAR03364 | O2 + palmitoleoyl-CoA => H2O2 + trans,cis-hexadeca-2,9-dienoyl-CoA | peroxisome | 1.3.3.6 | ACOX3 or ACOX1 | 1047780, 8973539, 11135616
MAR03365 | H2O + trans,cis-hexadeca-2,9-dienoyl-CoA => (S)-3-hydroxypalmitoleoyl-CoA | peroxisome | 4.2.1.17 | HADHA and EHHADH and ECI1 and ECI2 | 9920399, 10407780, 9568246, 7923814
MAR03367 | (S)-3-hydroxypalmitoleoyl-CoA + NAD+ => 3-oxopalmitoleoyl-CoA + H+ + NADH | peroxisome | 1.1.1.35, 1.1.1.211 | ACAA1 and EHHADH and HSD17B4 | 7923814, 8319713, 11427448, 9920399
MAR03368 | 3-oxopalmitoleoyl-CoA + CoA => (7Z)-tetradecenoyl-CoA + acetyl-CoA | peroxisome | 2.3.1.16 | ACAA1 and MYO5B | 7923814, 9920399, 9568246
MAR03369 | (7Z)-tetradecenoyl-CoA + O2 => H2O2 + trans,cis-myristo-2,7-dienoyl-CoA | peroxisome | 1.3.3.6 | ACOX3 or ACOX1 | 1047780, 8973539, 11135616
MAR03370 | H2O + trans,cis-myristo-2,7-dienoyl-CoA => cis-(3S)-hydroxytetradec-7-enoyl-CoA | peroxisome | 4.2.1.17 | HADHA and EHHADH and ECI1 and ECI2 | 9568246, 7923814, 9920399, 10407780
MAR03372 | cis-(3S)-hydroxytetradec-7-enoyl-CoA + NAD+ => 3-oxomyrist-7-enoyl-CoA + H+ + NADH | peroxisome | 1.1.1.35, 1.1.1.211 | ACAA1 and EHHADH and HSD17B4 | 8319713, 11427448, 9920399, 7923814
MAR03373 | 3-oxomyrist-7-enoyl-CoA + CoA => (5Z)-dodecenoyl-CoA + acetyl-CoA | peroxisome | 2.3.1.16 | ACAA1 and MYO5B | 9920399, 9568246, 7923814
MAR03375 | (2E)-dodecenoyl-CoA <=> (5Z)-dodecenoyl-CoA | peroxisome | 5.3.3.8 | HADHA and EHHADH and ECI1 and ECI2 | -